One subsystem of 1919250.0 (lanl/friendlyNets), a genome-scale metabolic model of Truepera sp. bin119: 11 reactions and 10 genes.
The model file names no subsystems; reactions are grouped by the subsystem or pathway that their identifiers have in BiGG, VMH, KEGG or MetaCyc, so a group may be only a fragment of its pathway.

- apo-ACP + CoA <=> Adenosine 3-5-bisphosphate + ACP in the cytosol. CoA:apo-[acyl-carrier-protein] pantetheinephosphotransferase (EC 2.7.8.-, 2.7.8.7), encoded by MCY4353955.1.
- PAN + ATP => ADP + H+ + 4-phosphopantothenate in the cytosol. ATP:pantothenate 4'-phosphotransferase (EC 2.7.1.33), encoded by MCY4354198.1.
- CTP + L-Cysteine + 4-phosphopantothenate => (R)-4'-Phosphopantothenoyl-L-cysteine + PPi + CMP + 2 H+ in the cytosol. (R)-4'-Phosphopantothenate:L-cysteine ligase (EC 6.3.2.5), encoded by MCY4355028.1.
- H+ + (R)-4'-Phosphopantothenoyl-L-cysteine => CO2 + Phosphopantetheine in the cytosol. N-[(R)-4'-Phosphopantothenoyl]-L-cysteine carboxy-lyase (EC 4.1.1.36), encoded by MCY4355028.1.
- Phosphopantetheine + ATP => PPi + Dephospho-CoA in the cytosol. ATP:pantetheine-4'-phosphate adenylyltransferase (EC 2.7.7.3), encoded by MCY4354600.1.
- Dephospho-CoA + ATP => ADP + CoA + H+ in the cytosol. ATP:dephospho-CoA 3'-phosphotransferase (EC 2.7.1.24), encoded by MCY4353577.1 or MCY4355339.1.
- ATP + L-Cysteine + 4-phosphopantothenate => PPi + AMP + 2 H+ + (R)-4'-Phosphopantothenoyl-L-cysteine in the cytosol. (R)-4'-Phosphopantothenate:L-cysteine ligase (EC 6.3.2.5, 6.3.2.51), encoded by MCY4355028.1.
- Pantoate + NADP <=> 2-Dehydropantoate + NADPH + H+ in the cytosol. (R)-Pantoate:NADP+ 2-oxidoreductase (EC 1.1.1.169), encoded by MCY4354505.1.
- Pantetheine + ATP => ADP + H+ + Phosphopantetheine in the cytosol. ATP:pantothenate 4'-phosphotransferase (EC 2.7.1.33, 2.7.1.34), encoded by MCY4354198.1.
- ALCTT + NADPH + H+ <=> NADP + 2,3-Dihydroxy-isovalerate in the cytosol. 2,3-Dihydroxy-3-methylbutanoate:NADP+ oxidoreductase (isomerizing) (EC 1.1.1.86), encoded by MCY4353334.1 or MCY4354518.1.
- 2,3-Dihydroxy-isovalerate => 3-Methyl-2-oxobutanoate + H2O in the cytosol. 2,3-Dihydroxy-3-methylbutanoate hydro-lyase (EC 4.2.1.9), encoded by MCY4354654.1.

Genes: MCY4355028.1, MCY4354654.1, MCY4353577.1, MCY4355339.1, MCY4354600.1, MCY4353955.1, MCY4354198.1, MCY4354505.1, MCY4353334.1, MCY4354518.1

Subsystem: Pantothenate and CoA biosynthesis